AGORA2 Staphylococcus aureus M0273: Glutamate metabolism
Organism: Staphylococcus aureus M0273
7 reactions and 10 genes.

reaction | equation | compartment | EC | gene rule | PMID
1-pyrroline-5-carboxylate dehydrogenase | 1-Pyrroline-5-carboxylate + 2 H2O + NAD+ → L-glutamate + H+ + NADH | cytosol | 1.5.1.12 | B958_RS07345 | -
Glutamine Synthetase | ATP + L-glutamate + Ammonium → ADP + L-glutamine + H+ + phosphate | cytosol | 6.3.1.2 | 1224925.3.2122_18.peg | -
L-Glutamate:NADP+ oxidoreductase (transaminating) | 2 L-glutamate + NADP+ ⇌ 2-Oxoglutarate + L-glutamine + H+ + NADPH | cytosol | 1.4.1.13 | (B958_RS17920 or B958_RS17925) and B958_RS10275 | -
D-alanine transaminase | 2-Oxoglutarate + D-alanine ⇌ D-Glutamate + Pyruvate | cytosol | 2.6.1.21 | B958_RS16745 | -
glutamate racemase | D-Glutamate ⇌ L-glutamate | cytosol | 5.1.1.3 | 1224925.3.1960.peg | -
glutamate synthase (NADH2) | 2-Oxoglutarate + L-glutamine + H+ + NADH → 2 L-glutamate + NAD+ | cytosol | 1.4.1.13 | 1224925.3.1259_1.peg or 1224925.3.1260_1.peg or 1224925.3.1261_2.peg | -
1-pyrroline-5-carboxylate dehydrogenase | L-Glutamate 5-semialdehyde + H2O + NAD+ → L-glutamate + 2 H+ + NADH | cytosol | 1.5.1.12 | B958_RS07345 | -

Genes: B958_RS16745, 1224925.3.2122_18.peg, B958_RS17920, B958_RS17925, B958_RS10275, 1224925.3.1960.peg, 1224925.3.1259_1.peg, 1224925.3.1260_1.peg, 1224925.3.1261_2.peg, B958_RS07345